L-leucine degradation IV (Stickland reaction) in an organism or community that the file does not name
Subsystem of output (mishakula-group/BioEMMA_article), a genome-scale metabolic model of an organism or community that the file does not name. It holds 3 reactions and 3 genes.

1. L-Leucine:2-oxoglutarate aminotransferase, EC 2.6.1.6, 2.6.1.42
   2-Oxoglutarate + L-Leucine <=> L-Glutamate + 4MOP  (cytosol)
   Genes: BJKHBEAE_00475 or BJKHBEAE_01739 or BJKHBEAE_03046

2. L-Valine:2-oxoglutarate aminotransferase, EC 2.6.1.6, 2.6.1.42
   2-Oxoglutarate + L-Valine <=> L-Glutamate + 3-Methyl-2-oxobutanoate  (cytosol)
   Genes: BJKHBEAE_00475 or BJKHBEAE_01739 or BJKHBEAE_03046

3. L-Isoleucine:2-oxoglutarate aminotransferase, EC 2.6.1.6, 2.6.1.42
   2-Oxoglutarate + L-Isoleucine <=> L-Glutamate + 3MOP  (cytosol)
   Genes: BJKHBEAE_00475 or BJKHBEAE_01739 or BJKHBEAE_03046

Genes: BJKHBEAE_00475, BJKHBEAE_01739, BJKHBEAE_03046